Butirosin and neomycin biosynthesis in Propionibacterium acnes 6609
Subsystem of Path2Models BMID000000142057, a genome-scale metabolic model of Propionibacterium acnes 6609. It holds 1 reaction and 1 gene.
The model assigns no subsystems; reactions are grouped by the KEGG pathway of their KEGG reaction, so a group may be only a fragment of its pathway. Arrows are two-way because the pipeline did not curate directions.

reaction | equation | compartment | EC | gene rule | PMID
MNXR2720_i: ATP:D-glucose 6-phosphotransferase | H(+) + beta-D-glucose 6-phosphate(2-) + ADP <-> ATP + D-glucopyranose | intracellular | 2.7.1.1, 2.7.1.2 | TIB1ST10_03730 | -